Glyoxylate and dicarboxylate metabolism in an organism or community that the file does not name
Subsystem of MEint10152 (celawson87/reverseEcology), a genome-scale metabolic model of an organism or community that the file does not name. It holds 7 reactions and 8 genes.
The model file names no subsystems; reactions are grouped by the subsystem or pathway that their identifiers have in BiGG, VMH, KEGG or MetaCyc, so a group may be only a fragment of its pathway.

reaction | equation | compartment | EC | gene rule | PMID
Glycerate NAD oxidoreductase | Glycerate + NAD ⇌ Tartronate semialdehyde + H+ + NADH | cytosol | 1.1.1.60 | MEint10152_CDS_3559 | -
Glycerate NADP oxidoreductase | Glycerate + NADP ⇌ Tartronate semialdehyde + H+ + NADPH | cytosol | 1.1.1.60 | MEint10152_CDS_3559 | -
hydrogen-peroxide:hydrogen-peroxide oxidoreductase | 2 H2O2 → 2 H2O + O2 | cytosol | 1.11.1.21, 1.11.1.6 | MEint10152_CDS_2578 or MEint10152_CDS_4094 | -
2-Phosphoglycolate phosphohydrolase | H2O + 2-Phosphoglycolate → H+ + Glycolate + Phosphate | cytosol | 3.1.3.18 | MEint10152_CDS_3031 | -
10-Formyltetrahydrofolate amidohydrolase | H2O + 10-Formyltetrahydrofolate → H+ + Tetrahydrofolate + Formate | cytosol | 3.5.1.10 | MEint10152_CDS_3026 | -
Formate:NAD+ oxidoreductase | NAD + Formate → NADH + CO2 | cytosol | 1.17.1.9, 1.2.1.2 | MEint10152_CDS_3072 or MEint10152_CDS_3071 | -
Isocitrate glyoxylate-lyase | Isocitrate ⇌ Succinate + Glyoxalate | cytosol | 4.1.3.1 | MEint10152_CDS_3536 | -

Genes: MEint10152_CDS_3072, MEint10152_CDS_3071, MEint10152_CDS_3559, MEint10152_CDS_2578, MEint10152_CDS_4094, MEint10152_CDS_3031, MEint10152_CDS_3026, MEint10152_CDS_3536